# Triacylglycerol Degradation TG(18:3(9Z,12Z,15Z)/18:1(9Z)/18:3(6Z,9Z,12Z)) (SMP0013361, PW014225)

Organism: Arabidopsis thaliana
Category: Metabolite Pathway / Metabolic

## Steps
1. Water + TG(18:3(9Z,12Z,15Z)/18:1(9Z)/18:3(6Z,9Z,12Z)) => Gamma-Linolenic acid + DG(18:3(9Z,12Z,15Z)/18:1(9Z)/0:0) + Hydrogen Ion; catalysed by triacylglycerol lipase (SDP1); EC 3.1.1.3
2. Water + DG(18:3(9Z,12Z,15Z)/18:1(9Z)/0:0) => Alpha-Linolenic acid + MG(0:0/18:1(9Z)/0:0) + Hydrogen Ion; catalysed by diglyceride lipase (?); EC 3.1.1.34/3.1.1.79
3. MG(0:0/18:1(9Z)/0:0) => MG(18:1(9Z)/0:0/0:0); spontaneous
4. Water + MG(18:1(9Z)/0:0/0:0) => Glycerol + Oleic acid + Hydrogen Ion; catalysed by acylhydrolase (DSEL); EC 3.1.1.23
5. Glycerol + Adenosine triphosphate <=> Adenosine diphosphate + Hydrogen Ion + Glycerol 3-phosphate; catalysed by glycerol kinase (NHO1); EC 2.7.1.30
6. Transport: Glycerol 3-phosphate [Cytosol] => Glycerol 3-phosphate [Mitochondrial Inner Membrane]; transporter: glycerol 3-phosphate transporter (?)
7. Glycerol 3-phosphate + an electron-transfer quinone => Glycerone phosphate + electron-transfer quinol; catalysed by glycerol-3-phosphate dehydrogenase (SDP6); EC 1.1.5.3

## Linked pathways
diacylglycerol and triacylglycerol biosynthesis via TG(18:3(9Z,12Z,15Z)/18:1(9Z)/18:3(6Z,9Z,12Z))

## Proteins
glycerol kinase (NHO1, Q9M8L4); acylhydrolase (DSEL, O49523); glycerol 3-phosphate transporter (?, Z0Z000); glycerol-3-phosphate dehydrogenase (SDP6, Q9SS48); diglyceride lipase (?, Z0Z000); triacylglycerol lipase (SDP1, Q9LZA6)

## Metabolites
Adenosine diphosphate; Adenosine triphosphate; Alpha-Linolenic acid; DG(18:3(9Z,12Z,15Z)/18:1(9Z)/0:0); Gamma-Linolenic acid; Glycerol; Glycerol 3-phosphate; Glycerone phosphate; Hydrogen Ion; MG(0:0/18:1(9Z)/0:0); MG(18:1(9Z)/0:0/0:0); Oleic acid; TG(18:3(9Z,12Z,15Z)/18:1(9Z)/18:3(6Z,9Z,12Z)); Water; an electron-transfer quinone; electron-transfer quinol

## Description
In higher plants, the primary seed storage reserve is triacylglycerol rather than carbohydrates. Thus, triacylglycerol degradation is an important pathway from which plants obtain energy for growth. First, triacylglycerol lipase, an enzyme localized to the oil body (storage vacuole) membrane, catalyzes the conversion of a triglyceride into a 1,2-diglyceride. Second, the predicted enzyme diglyceride lipase (coloured orange in the image) is theorized to catalyze the conversion of a 1,2-diglyceride iinto a 2-acylglycerol. Third, a 2-acylglycerol is spontaneously converted into a 1-monoglyceride. Fourth, acylhydrolase catalyzes the conversion of a 1-monoglyceride into glycerol. Fifth, glycerol kinase catalyzes the conversion of glycerol into glycerol 3-phosphate. Sixth, glycerol-3-phosphate dehydrogenase (coloured dark green in the image), localized to the mitochondrial inner membrane, catalyzes the conversion of glycerol 3-phosphate into glycerone phosphate.

## References
PMID 22303259, PMID 21477884, PMID 14756771, PMID 12586344, PMID 11130712, PMID 27862469, PMID 11130713